Path2Models BMID000000142655: Amino sugar and nucleotide sugar metabolism
Organism: Bacillus amyloliquefaciens subsp. plantarum YAU B9601-Y2
37 reactions and 41 genes.
The model assigns no subsystems; reactions are grouped by the KEGG pathway of their KEGG reaction, so a group may be only a fragment of its pathway. Arrows are two-way because the pipeline did not curate directions.

- H(+) + diphosphate(3-) + UDP-D-glucose(2-) <=> H(+) + UTP (3-) + alpha-D-glucose 1-phosphate(2-) in the intracellular. UTP:alpha-D-glucose-1-phosphate uridylyltransferase (EC 2.7.7.9), encoded by BANAU_1956 or BANAU_3471.
- alpha-D-glucose 6-phosphate(2-) <=> alpha-D-glucose 1-phosphate(2-) in the intracellular. alpha-D-Glucose 1-phosphate 1,6-phosphomutase (EC 5.4.2.10, 5.4.2.2, 5.4.2.5, 5.4.2.6, 5.4.2.8), encoded by BANAU_0862.
- alpha-D-galactose 1-phosphate(2-) + UDP-D-glucose(2-) <=> alpha-D-glucose 1-phosphate(2-) + UDP-alpha-D-galactose in the intracellular. UDP-glucose:alpha-D-galactose-1-phosphate uridylyltransferase (EC 2.7.7.12), encoded by BANAU_1145 or BANAU_3724.
- H(+) + diphosphate(3-) + CDP-D-glucose(2-) <=> H(+) + CTP(3-) + alpha-D-glucose 1-phosphate(2-) in the intracellular. CTP:alpha-D-glucose-1-phosphate cytidylyltransferase (EC 2.7.7.33), encoded by BANAU_0667.
- UDP-D-glucose(2-) <=> UDP-alpha-D-galactose in the intracellular. UDP-glucose 4-epimerase (EC 5.1.3.2), encoded by BANAU_1146 or BANAU_3790.
- H(+) + diphosphate(3-) + UDP-alpha-D-galactose <=> H(+) + UTP (3-) + alpha-D-galactose 1-phosphate(2-) in the intracellular. UTP:alpha-D-galactose-1-phosphate uridylyltransferase (EC 2.7.7.10), encoded by BANAU_1145 or BANAU_3724.
- H(+) + alpha-D-galactose 1-phosphate(2-) + ADP <=> ATP + D-galactopyranose in the intracellular. ATP:D-galactose 1-phosphotransferase (EC 2.7.1.6), encoded by BANAU_1147 or BANAU_3725.
- H(+) + diphosphate(3-) + UDP-N-acetyl-alpha-D-glucosamine(2-) <=> H(+) + UTP (3-) + N-acetyl-alpha-D-glucosamine 1-phosphate(2-) in the intracellular. UTP:N-acetyl-alpha-D-glucosamine-1-phosphate uridylyltransferase (EC 2.7.7.23), encoded by BANAU_0050.
- H(+) + CoA + N-acetyl-alpha-D-glucosamine 1-phosphate(2-) <=> acetyl-CoA(4-) + alpha-D-glucosamine 1-phosphate(1-) in the intracellular. Acetyl-CoA:D-glucosamine-1-phosphate N-acetyltransferase (EC 2.3.1.157), encoded by BANAU_0050.
- H(+) + CoA + N-acetyl-D-glucosamine 6-phosphate <=> acetyl-CoA(4-) + 2-ammonio-2-deoxy-D-glucopyranose 6-phosphate(1-) in the intracellular. acetyl-CoA:D-glucosamine-6-phosphate N-acetyltransferase (EC 2.3.1.4), encoded by BANAU_3402.
- L-glutamine zwitterion + beta-D-fructofuranose 6-phosphate(2-) <=> 2-ammonio-2-deoxy-D-glucopyranose 6-phosphate(1-) + L-glutamate in the intracellular. L-glutamine:D-fructose-6-phosphate isomerase (deaminating) (EC 2.6.1.16), encoded by BANAU_0181 or BANAU_0892 or BANAU_3403.
- H2O + 2-ammonio-2-deoxy-D-glucopyranose 6-phosphate(1-) <=> NH4(+) + beta-D-fructofuranose 6-phosphate(2-) in the intracellular. D-glucosamine-6-phosphate aminohydrolase (ketol isomerizing) (EC 3.5.99.6), encoded by BANAU_3403 or BANAU_0892 or BANAU_0181.
- beta-D-fructofuranose 6-phosphate(2-) <=> alpha-D-glucose 6-phosphate(2-) in the intracellular. alpha-D-Glucose 6-phosphate ketol-isomerase (EC 5.3.1.9), encoded by BANAU_3032.
- 2 H(+) + alpha-D-glucose 6-phosphate(2-) + Protein histidine <=> D-glucopyranose + Protein N(pi)-phospho-L-histidine in the intracellular. Protein-N(pai)-phosphohistidine:sugar N(pai)-phosphotransferase (EC 2.7.1.69), encoded by BANAU_2189.
- 2 H(+) + N-acetyl-beta-muramate 6-phosphate + Protein histidine <=> N-acetylmuramate + Protein N(pi)-phospho-L-histidine in the intracellular. Protein-N(pai)-phosphohistidine:sugar N(pai)-phosphotransferase (EC 2.7.1.69), encoded by BANAU_2189.
- 2 H(+) + 2-ammonio-2-deoxy-D-glucopyranose 6-phosphate(1-) + Protein histidine <=> 2-ammonio-2-deoxy-D-glucopyranose + Protein N(pi)-phospho-L-histidine in the intracellular. Protein-N(pai)-phosphohistidine:sugar N(pai)-phosphotransferase (EC 2.7.1.69), encoded by BANAU_1302.
- 2 H(+) + N-acetyl-D-glucosamine 6-phosphate + Protein histidine <=> N-acetyl-D-glucosamine + Protein N(pi)-phospho-L-histidine in the intracellular. Protein-N(pai)-phosphohistidine:sugar N(pai)-phosphotransferase (EC 2.7.1.69), encoded by BANAU_0707.
- N,N'-diacetylchitobiose + H2O <=> 2 N-acetyl-D-glucosamine in the intracellular. chitobiose N-acetylglucosaminohydrolase (EC 3.2.1.52), encoded by BANAU_0170.
- H(+) + alpha-D-glucose 6-phosphate(2-) + ADP <=> ATP + alpha-D-glucose in the intracellular. ATP:alpha-D-glucose 6-phosphotransferase (EC 2.7.1.1, 2.7.1.2), encoded by BANAU_2469.
- an oligophosphate + alpha-D-glucose <=> an oligophosphate + alpha-D-glucose 6-phosphate(2-) in the intracellular. Polyphosphate:D-glucose 6-phosphotransferase (EC 2.7.1.63), encoded by BANAU_2469.
- H(+) + ADP + beta-D-fructofuranose 6-phosphate(2-) <=> beta-D-fructofuranose + ATP in the intracellular. ATP:D-fructose 6-phosphotransferase (EC 2.7.1.1, 2.7.1.4), encoded by BANAU_0567 or BANAU_3773.
- beta-D-fructofuranose 6-phosphate(2-) <=> D-mannopyranose 6-phosphate(2-) in the intracellular. D-mannose-6-phosphate aldose-ketose-isomerase (EC 5.3.1.8), encoded by BANAU_2576 or BANAU_3480 or BANAU_3774.
- H2O + N-acetyl-D-glucosamine 6-phosphate <=> acetate + 2-ammonio-2-deoxy-D-glucopyranose 6-phosphate(1-) in the intracellular. N-Acetyl-D-glucosamine-6-phosphate amidohydrolase (EC 3.5.1.25), encoded by BANAU_3402.
- alpha-D-glucosamine 1-phosphate(1-) <=> 2-ammonio-2-deoxy-D-glucopyranose 6-phosphate(1-) in the intracellular. D-Glucosamine 1-phosphate 1,6-phosphomutase (EC 5.4.2.10, 5.4.2.2), encoded by BANAU_0180.
- H2O + UDP-N-acetyl-alpha-D-glucosamine(2-) <=> H(+) + UDP + N-acetyl-alpha-D-mannosamine in the intracellular. UDP-N-acetyl-D-glucosamine 2-epimerase (EC 3.2.1.-, 3.2.1.183, 5.1.3.14), encoded by BANAU_3470.
- H2O + N-acetyl-alpha-D-mannosamine + phosphoenolpyruvate <=> N-acetylneuraminate + phosphate in the intracellular. phosphoenolpyruvate:N-acetyl-D-mannosamine C-(1-carboxyvinyl)transferase (phosphate-hydrolysing, 2-carboxy-2-oxoethyl-forming) (EC 2.5.1.56, 4.1.3.19), encoded by BANAU_3693.
- UDP-N-acetyl-alpha-D-glucosamine(2-) <=> UDP-N-acetyl-alpha-D-mannosamine in the intracellular. UDP-N-acetyl-D-glucosamine 2-epimerase (EC 5.1.3.14), encoded by BANAU_3470.
- UDP-N-acetyl-alpha-D-glucosamine(2-) + phosphoenolpyruvate <=> UDP-N-acetyl-3-O-(1-carboxylatovinyl)-alpha-D-glucosamine + phosphate in the intracellular. Phosphoenolpyruvate:UDP-N-acetyl-D-glucosamine 1-carboxyvinyl-transferase (EC 2.5.1.7), encoded by BANAU_3581 or BANAU_3615.
- H(+) + NADH(2-) + UDP-N-acetyl-3-O-(1-carboxylatovinyl)-alpha-D-glucosamine <=> UDP-N-acetyl-alpha-D-muramate + NAD(+) in the intracellular. UDP-N-acetylmuramate:NADP+ oxidoreductase (EC 1.1.1.158), encoded by BANAU_1477.
- H2O + UDP-D-glucose(2-) + 2 NAD(+) <=> 3 H(+) + 2 NADH(2-) + UDP-alpha-D-glucuronate(3-) in the intracellular. UDP-glucose:NAD+ 6-oxidoreductase (EC 1.1.1.22), encoded by BANAU_3462 or BANAU_3532.
- H(+) + UDP-N-acetyl-3-O-(1-carboxylatovinyl)-alpha-D-glucosamine + NADPH <=> NADP(+) + UDP-N-acetyl-alpha-D-muramate in the intracellular. UDP-N-acetylmuramate:NADP+ oxidoreductase (EC 1.1.1.158), encoded by BANAU_1477.
- (R)-lactate + N-acetyl-D-glucosamine 6-phosphate <=> N-acetyl-beta-muramate 6-phosphate + H2O in the intracellular. N-acetylmuramate 6-phosphate hydro-lyase (N-acetyl-D-glucosamine 6-phosphate forming) (EC 4.2.1.126), encoded by BANAU_0173.
- CDP-4-dehydro-6-deoxy-D-glucose(2-) + H2O <=> CDP-D-glucose(2-) in the intracellular. CDPglucose 4,6-hydro-lyase (EC 4.2.1.45), encoded by BANAU_0668.
- N-acetyl-D-mannosamine-6-phosphate + H2O + phosphoenolpyruvate <=> N-acetylneuraminate-9-phosphate + phosphate in the intracellular. phosphoenolpyruvate:N-acetyl-D-mannosamine-6-phosphate C-(1-carboxyvinyl)transferase (phosphate-hydrolysing, 2-carboxy-2-oxoethyl-forming) (EC 2.5.1.56, 2.5.1.57), encoded by BANAU_3693.
- H2O + 1,4-beta-D-Xylan <=> D-xylose + 1,4-beta-D-Xylan in the intracellular. D-xylose xylohydrolase (EC 3.2.1.37), encoded by BANAU_1857.
- H2O + chitosan <=> D-glucosaminide + chitosan in the intracellular. Chitosan N-acetylglucosaminohydrolase (EC 3.2.1.132), encoded by BANAU_3164.
- H2O + Arabinan <=> L-arabinopyranose + Arabinan in the intracellular. alpha-L-arabinan arabinofuranohydrolase (EC 3.2.1.55), encoded by BANAU_1940 or BANAU_2772 or BANAU_2793.

Genes: BANAU_2189, BANAU_3032, BANAU_0862, BANAU_2469, BANAU_1956, BANAU_3471, BANAU_3462, BANAU_3532, BANAU_0567, BANAU_3773, BANAU_2576, BANAU_3480, BANAU_3774, BANAU_1146, BANAU_3790, BANAU_1145, BANAU_3724, BANAU_1147, BANAU_3725, BANAU_0181, BANAU_0892, BANAU_3403, BANAU_1857, BANAU_0667, BANAU_0050, BANAU_3470, BANAU_3402, BANAU_0180, BANAU_3581, BANAU_3615, BANAU_1477, BANAU_3693, BANAU_0173, BANAU_0170, BANAU_3164, BANAU_1302, BANAU_0707, BANAU_0668, BANAU_1940, BANAU_2772, BANAU_2793